Pyrimidine synthesis in Bacillus cereus BAG4O 1
Subsystem of AGORA2 Bacillus cereus BAG4O 1, a genome-scale metabolic model of Bacillus cereus BAG4O 1, version 2.01. It holds 21 reactions and 22 genes.

1. Carbamoyl-Phosphate Synthase (Glutamine-Hydrolysing) (CBPS), EC 6.3.5.5
   2 ATP + L-glutamine + H2O + Bicarbonate → 2 ADP + Carbamoyl phosphate + L-glutamate + 2 H+ + phosphate  (cytosol)
   Genes: 1053185.3.3791_1.peg or 1053185.3.3792_4.peg
   Rhea 18636; KEGG R00575; MetaNetX MNXR96485

2. aspartate carbamoyltransferase (ASPCT), EC 2.1.3.2
   L-aspartate + Carbamoyl phosphate → N-Carbamoyl-L-aspartate + H+ + phosphate  (cytosol)
   Genes: 1053185.3.3794_5.peg
   Rhea 20016; KEGG R01397; MetaNetX MNXR96080

3. Dihydroorotase (DHORTS), EC 3.5.2.3
   (S)-dihydroorotate + H2O ⇌ N-Carbamoyl-L-aspartate + H+  (cytosol)
   Genes: 1053185.3.3793_6.peg
   Rhea 24299; KEGG R01993; MetaNetX MNXR97428

4. CTP Synthase (Glutamine) (CTPS2), EC 6.3.4.2
   ATP + L-glutamine + H2O + UTP → ADP + CTP + L-glutamate + 2 H+ + phosphate  (cytosol)
   Genes: 1053185.3.5213_19.peg
   Rhea 26429; KEGG R00573; MetaNetX MNXR96945

5. Orotidine-5-phosphate pyrophosphate phosphoribosyltransferase (OROTPT), EC 2.4.2.10
   Orotate + 5-Phospho-alpha-D-ribose 1-diphosphate → Orotidine 5-phosphate + Diphosphate  (cytosol)
   Genes: 1053185.3.3787_13.peg
   MetaNetX MNXR69599

6. Orotidine-5-Phosphate Decarboxylase (OMPDC), EC 4.1.1.23
   H+ + Orotidine 5-phosphate → CO2 + UMP  (cytosol)
   Genes: 1053185.3.3788_14.peg
   Rhea 11599; KEGG R00965; MetaNetX MNXR102190

7. Uridine Kinase (ATP:Uridine) (URIK1), EC 2.7.1.213, 2.7.1.48
   ATP + Uridine → ADP + H+ + UMP  (cytosol)
   Genes: IE7_RS21430 or (IE7_RS15245 or WP_000537078.1 or IE7_RS14570 or WP_000106112.1 or IE7_RS14275 or WP_001080551.1)
   KEGG R00964; MetaNetX MNXR105162

8. cytidine kinase (dCTP:Cytidine) (URIK10), EC 2.7.1.48
   Cytidine + dCTP → CMP + dCDP + H+  (cytosol)
   Genes: IE7_RS21430
   MetaNetX MNXR73903

9. cytidine kinase (dUTP:Cytidine) (URIK11), EC 2.7.1.48
   Cytidine + dUTP → CMP + dUDP + H+  (cytosol)
   Genes: IE7_RS21430
   MetaNetX MNXR73904

10. cytidine kinase (dATP:Cytidine) (URIK12), EC 2.7.1.48
   Cytidine + dATP → CMP + dADP + H+  (cytosol)
   Genes: IE7_RS21430
   MetaNetX MNXR59265

11. cytidine kinase (dGTP:Cytidine) (URIK13), EC 2.7.1.48
   Cytidine + dGTP → CMP + dGDP + H+  (cytosol)
   Genes: IE7_RS21430
   MetaNetX MNXR73843

12. cytidine kinase (dTTP:Cytidine) (URIK14), EC 2.7.1.48
   Cytidine + dTTP → CMP + dTDP + H+  (cytosol)
   Genes: IE7_RS21430
   MetaNetX MNXR73844

13. uridine kinase (GTP:Uridine) (URIK2), EC 2.7.1.48
   GTP + Uridine → GDP + H+ + UMP  (cytosol)
   Genes: IE7_RS21430 or (WP_000106112.1 or IE7_RS14275 or WP_001080551.1 or IE7_RS14570 or WP_000537078.1 or IE7_RS15245)
   KEGG R00968; MetaNetX MNXR105163

14. uridine kinase (ITP:Uridine) (URIK3), EC 2.7.1.48
   ITP(3-) + Uridine → H+ + IDP(3-) + UMP  (cytosol)
   Genes: IE7_RS21430 or (IE7_RS15245 or WP_000537078.1 or IE7_RS14570 or WP_001080551.1 or IE7_RS14275 or WP_000106112.1)
   KEGG R00970; MetaNetX MNXR105164

15. uridine kinase (UTP:Uridine) (URIK4), EC 2.7.1.48
   Uridine + UTP → H+ + UDP + UMP  (cytosol)
   Genes: IE7_RS21430
   MetaNetX MNXR73712

16. uridine kinase (dCTP:Uridine) (URIK5), EC 2.7.1.48
   dCTP + Uridine → dCDP + H+ + UMP  (cytosol)
   Genes: IE7_RS21430
   MetaNetX MNXR73895

17. uridine kinase (dUTP:Uridine) (URIK6), EC 2.7.1.48
   dUTP + Uridine → dUDP + H+ + UMP  (cytosol)
   Genes: IE7_RS21430
   MetaNetX MNXR73896

18. uridine kinase (dATP:Uridine) (URIK7), EC 2.7.1.48
   dATP + Uridine → dADP + H+ + UMP  (cytosol)
   Genes: IE7_RS21430
   MetaNetX MNXR59266

19. uridine kinase (dGTP:Uridine) (URIK8), EC 2.7.1.48
   dGTP + Uridine → dGDP + H+ + UMP  (cytosol)
   Genes: IE7_RS21430
   MetaNetX MNXR73814

20. uridine kinase (dTTP:Uridine) (URIK9), EC 2.7.1.48
   dTTP + Uridine → dTDP + H+ + UMP  (cytosol)
   Genes: IE7_RS21430
   MetaNetX MNXR73845

21. yUMP synthetase (YUMPS), EC 4.2.1.70
   alpha-D-Ribose 5-phosphate + uracil ⇌ H2O + Pseudouridine 5-phosphate  (cytosol)
   Genes: (IE7_RS18545 and (IE7_RS01835 or IE7_RS22225 or IE7_RS00335)) or ((IE7_RS06795 or WP_000440556.1) and IE7_RS23045 and unknown genes and IE7_RS18955 and unknown gene)
   MetaNetX MNXR70083

Genes: 1053185.3.3794_5.peg, 1053185.3.3791_1.peg, 1053185.3.3792_4.peg, 1053185.3.5213_19.peg, 1053185.3.3793_6.peg, 1053185.3.3788_14.peg, 1053185.3.3787_13.peg, IE7_RS21430, IE7_RS15245, WP_000537078.1, IE7_RS14570, WP_000106112.1, IE7_RS14275, WP_001080551.1, IE7_RS18545, IE7_RS01835, IE7_RS22225, IE7_RS00335, IE7_RS06795, WP_000440556.1, IE7_RS23045, IE7_RS18955